Metabolic pathways - Chlamydia buteonis (part 2 of 3)
KEGG pathway cbue01100
Organism: Chlamydia buteonis (Prokaryotes > Bacteria > Chlamydiota > Chlamydia)
Projected from a reference pathway through KEGG orthologs, so not all of it need apply to this organism.

[Riboflavin biosynthesis, plants and bacteria, GTP => riboflavin/FMN/FAD (module M00125, partly present)]
(6) 5-Amino-6-(1-D-ribitylamino)uracil + L-3,4-Dihydroxybutan-2-one 4-phosphate <=> 6,7-Dimethyl-8-(D-ribityl)lumazine. 5-Amino-6-(1-D-ribitylamino)uracil + L-3,4-Dihydroxybutan-2-one 4-phosphate <=> 6,7-Dimethyl-8-(D-ribityl)lumazine + 2 H2O + Orthophosphate (R04457, EC 2.5.1.78). Catalysed by 6,7-dimethyl-8-ribityllumazine synthase: HBN95_01080.
(7) 6,7-Dimethyl-8-(D-ribityl)lumazine <=> Riboflavin. 2 6,7-Dimethyl-8-(D-ribityl)lumazine <=> Riboflavin + 5-Amino-6-(1-D-ribitylamino)uracil (R00066, EC 2.5.1.9). Catalysed by riboflavin synthase: HBN95_04405.
(8) Riboflavin <=> FMN. ATP + Riboflavin <=> ADP + FMN (R00549, EC 2.7.1.26). Catalysed by riboflavin kinase / FMN adenylyltransferase: HBN95_03195.
(9) FMN <=> FAD. ATP + FMN <=> Diphosphate + FAD (R00161, EC 2.7.7.2). Catalysed by riboflavin kinase / FMN adenylyltransferase: HBN95_03195.

[KDO2-lipid A biosynthesis, Raetz pathway, LpxL-LpxM type (module M00060, partly present)]
(1) UDP-N-acetyl-alpha-D-glucosamine <=> UDP-3-O-(3-hydroxytetradecanoyl)-N-acetylglucosamine. (3R)-3-Hydroxytetradecanoyl-[acyl-carrier protein] + UDP-N-acetyl-alpha-D-glucosamine <=> Acyl-carrier protein + UDP-3-O-(3-hydroxytetradecanoyl)-N-acetylglucosamine (R04567, EC 2.3.1.129). Catalysed by UDP-N-acetylglucosamine acyltransferase: lpxA (HBN95_05060).
(2) UDP-3-O-(3-hydroxytetradecanoyl)-N-acetylglucosamine <=> UDP-3-O-(3-hydroxytetradecanoyl)-D-glucosamine. UDP-3-O-(3-hydroxytetradecanoyl)-N-acetylglucosamine + H2O <=> UDP-3-O-(3-hydroxytetradecanoyl)-D-glucosamine + Acetate (R04587, EC 3.5.1.108). Catalysed by UDP-3-O-[3-hydroxymyristoyl] N-acetylglucosamine deacetylase: HBN95_05070.
(3) UDP-3-O-(3-hydroxytetradecanoyl)-D-glucosamine <=> UDP-2,3-bis(3-hydroxytetradecanoyl)glucosamine. UDP-3-O-(3-hydroxytetradecanoyl)-D-glucosamine + (3R)-3-Hydroxytetradecanoyl-[acyl-carrier protein] <=> UDP-2,3-bis(3-hydroxytetradecanoyl)glucosamine + Acyl-carrier protein (R04550, EC 2.3.1.191). Catalysed by UDP-3-O-[3-hydroxymyristoyl] glucosamine N-acyltransferase: lpxD (HBN95_03105).
(4) UDP-2,3-bis(3-hydroxytetradecanoyl)glucosamine <=> Lipid X. Reaction R04549. No gene is listed for this step.
(5) UDP-2,3-bis(3-hydroxytetradecanoyl)glucosamine + Lipid X <=> Lipid A disaccharide. UDP-2,3-bis(3-hydroxytetradecanoyl)glucosamine + Lipid X <=> UDP + Lipid A disaccharide (R04606, EC 2.4.1.182). Catalysed by lipid-A-disaccharide synthase: lpxB (HBN95_01590).
(6) Lipid A disaccharide <=> 2,3,2'3'-Tetrakis(3-hydroxytetradecanoyl)-D-glucosaminyl-1,6-beta-D-glucosamine 1,4'-bisphosphate. ATP + Lipid A disaccharide <=> ADP + 2,3,2'3'-Tetrakis(3-hydroxytetradecanoyl)-D-glucosaminyl-1,6-beta-D-glucosamine 1,4'-bisphosphate (R04657, EC 2.7.1.130). Catalysed by tetraacyldisaccharide 4'-kinase: HBN95_04390.
(7) 2,3,2'3'-Tetrakis(3-hydroxytetradecanoyl)-D-glucosaminyl-1,6-beta-D-glucosamine 1,4'-bisphosphate <=> 3-Deoxy-D-manno-octulosonyl-lipid IV(A). 2,3,2'3'-Tetrakis(3-hydroxytetradecanoyl)-D-glucosaminyl-1,6-beta-D-glucosamine 1,4'-bisphosphate + CMP-3-deoxy-D-manno-octulosonate <=> 3-Deoxy-D-manno-octulosonyl-lipid IV(A) + CMP (R04658, EC 2.4.99.12). Catalysed by 3-deoxy-D-manno-octulosonic-acid transferase: HBN95_02495.
(8) 3-Deoxy-D-manno-octulosonyl-lipid IV(A) <=> KDO2-lipid IVA. 3-Deoxy-D-manno-octulosonyl-lipid IV(A) + CMP-3-deoxy-D-manno-octulosonate <=> KDO2-lipid IVA + CMP (R05074, EC 2.4.99.13). Catalysed by 3-deoxy-D-manno-octulosonic-acid transferase: HBN95_02495.
(9) KDO2-lipid IVA <=> Lauroyl-KDO2-lipid IV(A). Dodecanoyl-[acyl-carrier protein] + KDO2-lipid IVA <=> Lauroyl-KDO2-lipid IV(A) + Acyl-carrier protein (R05146, EC 2.3.1.241). Catalysed by Kdo2-lipid IVA lauroyltransferase/acyltransferase: HBN95_02200.
(10) Lauroyl-KDO2-lipid IV(A) <=> KDO2-lipid A. Reaction R05075. No gene is listed for this step.

[Gluconeogenesis, oxaloacetate => fructose-6P (module M00003, partly present)]
(1) Oxaloacetate <=> Phosphoenolpyruvate. GTP + Oxaloacetate <=> GDP + Phosphoenolpyruvate + CO2 (R00431, EC 4.1.1.32). Catalysed by phosphoenolpyruvate carboxykinase (GTP): HBN95_00970. Alternatively: ITP + Oxaloacetate <=> IDP + Phosphoenolpyruvate + CO2 (R00726, EC 4.1.1.32). Catalysed by phosphoenolpyruvate carboxykinase (GTP): HBN95_00970.
(2) Phosphoenolpyruvate <=> 2-Phospho-D-glycerate. Reaction R00658 (eno), as in step 5 of module M00002.
(3) 2-Phospho-D-glycerate <=> 3-Phospho-D-glycerate. Reaction R01518 (HBN95_01030), as in step 4 of module M00002.
(4) 3-Phospho-D-glycerate <=> 3-Phospho-D-glyceroyl phosphate. Reaction R01512 (HBN95_00135), as in step 3 of module M00002.
(5) 3-Phospho-D-glyceroyl phosphate <=> D-Glyceraldehyde 3-phosphate. Reaction R01061 (gap), as in step 2 of module M00002.
(6) D-Glyceraldehyde 3-phosphate <=> Glycerone phosphate. Reaction R01015 (HBN95_03935), as in step 1 of module M00002.
(7) Glycerone phosphate + D-Glyceraldehyde 3-phosphate <=> D-Fructose 1,6-bisphosphate. Reaction R01068 (HBN95_03010), as in step 5 of module M00165.
(8) D-Fructose 1,6-bisphosphate <=> D-Fructose 6-phosphate. Reaction R00762. No gene is listed for this step.

[C5 isoprenoid biosynthesis, non-mevalonate pathway (module M00096, partly present)]
(1) D-Glyceraldehyde 3-phosphate + Pyruvate <=> 1-Deoxy-D-xylulose 5-phosphate. Pyruvate + D-Glyceraldehyde 3-phosphate <=> 1-Deoxy-D-xylulose 5-phosphate + CO2 (R05636, EC 2.2.1.7). Catalysed by 1-deoxy-D-xylulose-5-phosphate synthase: HBN95_03955.
(2) 1-Deoxy-D-xylulose 5-phosphate <=> 2-C-Methyl-D-erythritol 4-phosphate. 2-C-Methyl-D-erythritol 4-phosphate + NADP+ <=> 1-Deoxy-D-xylulose 5-phosphate + NADPH + H+ (R05688, EC 1.1.1.267). Catalysed by 1-deoxy-D-xylulose-5-phosphate reductoisomerase: HBN95_03300.
(3) 2-C-Methyl-D-erythritol 4-phosphate <=> 4-(Cytidine 5'-diphospho)-2-C-methyl-D-erythritol. 2-C-Methyl-D-erythritol 4-phosphate + CTP <=> 4-(Cytidine 5'-diphospho)-2-C-methyl-D-erythritol + Diphosphate (R05633, EC 2.7.7.60). Catalysed by 2-C-methyl-D-erythritol 4-phosphate cytidylyltransferase: HBN95_04670.
(4) 4-(Cytidine 5'-diphospho)-2-C-methyl-D-erythritol <=> 2-Phospho-4-(cytidine 5'-diphospho)-2-C-methyl-D-erythritol. 4-(Cytidine 5'-diphospho)-2-C-methyl-D-erythritol + ATP <=> 2-Phospho-4-(cytidine 5'-diphospho)-2-C-methyl-D-erythritol + ADP (R05634, EC 2.7.1.148). Catalysed by 4-diphosphocytidyl-2-C-methyl-D-erythritol kinase: HBN95_01490.
(5) 2-Phospho-4-(cytidine 5'-diphospho)-2-C-methyl-D-erythritol <=> 2-C-Methyl-D-erythritol 2,4-cyclodiphosphate. 2-Phospho-4-(cytidine 5'-diphospho)-2-C-methyl-D-erythritol <=> 2-C-Methyl-D-erythritol 2,4-cyclodiphosphate + CMP (R05637, EC 4.6.1.12). Catalysed by 2-C-methyl-D-erythritol 2,4-cyclodiphosphate synthase: HBN95_04505.
(6) 2-C-Methyl-D-erythritol 2,4-cyclodiphosphate <=> 1-Hydroxy-2-methyl-2-butenyl 4-diphosphate. 2-C-Methyl-D-erythritol 2,4-cyclodiphosphate + 2 Reduced ferredoxin <=> 1-Hydroxy-2-methyl-2-butenyl 4-diphosphate + H2O + 2 Oxidized ferredoxin (R08689, EC 1.17.7.1). Catalysed by (E)-4-hydroxy-3-methylbut-2-enyl-diphosphate synthase: HBN95_03395. Alternatively: 1-Hydroxy-2-methyl-2-butenyl 4-diphosphate + H2O + Oxidized flavodoxin <=> 2-C-Methyl-D-erythritol 2,4-cyclodiphosphate + Reduced flavodoxin (R10859, EC 1.17.7.3). Catalysed by (E)-4-hydroxy-3-methylbut-2-enyl-diphosphate synthase: HBN95_03395.
(7) 1-Hydroxy-2-methyl-2-butenyl 4-diphosphate <=> Isopentenyl diphosphate. 1-Hydroxy-2-methyl-2-butenyl 4-diphosphate + 2 Reduced ferredoxin + 2 H+ <=> Isopentenyl diphosphate + 2 Oxidized ferredoxin + H2O (R05884, EC 1.17.7.4). Catalysed by 4-hydroxy-3-methylbut-2-en-1-yl diphosphate reductase: ispH (HBN95_01840).
(8) Isopentenyl diphosphate <=> Dimethylallyl diphosphate. Reaction R01123. No gene is listed for this step.

[Pimeloyl-ACP biosynthesis, BioC-BioH pathway, malonyl-ACP => pimeloyl-ACP (module M00572, partly present)]
(1) Malonyl-[acyl-carrier protein] <=> Malonyl-[acp] methyl ester. Reaction R09543. No gene is listed for this step.
(2) Malonyl-[acp] methyl ester <=> 3-Ketoglutaryl-[acp] methyl ester. Malonyl-[acp] methyl ester + Malonyl-[acyl-carrier protein] <=> 3-Ketoglutaryl-[acp] methyl ester + CO2 + Acyl-carrier protein (R10115, EC 2.3.1.179). Catalysed by 3-oxoacyl-[acyl-carrier-protein] synthase II: fabF.
(3) 3-Ketoglutaryl-[acp] methyl ester <=> 3-Hydroxyglutaryl-[acp] methyl ester. 3-Ketoglutaryl-[acp] methyl ester + NADPH + H+ <=> 3-Hydroxyglutaryl-[acp] methyl ester + NADP+ (R10116, EC 1.1.1.100). Catalysed by 3-oxoacyl-[acyl-carrier protein] reductase: HBN95_01980, fabG.
(4) 3-Hydroxyglutaryl-[acp] methyl ester <=> Enoylglutaryl-[acp] methyl ester. 3-Hydroxyglutaryl-[acp] methyl ester <=> Enoylglutaryl-[acp] methyl ester + H2O (R10117, EC 4.2.1.59). Catalysed by 3-hydroxyacyl-[acyl-carrier-protein] dehydratase: fabZ.
(5) Enoylglutaryl-[acp] methyl ester <=> Glutaryl-[acp] methyl ester. Enoylglutaryl-[acp] methyl ester + NADPH + H+ <=> Glutaryl-[acp] methyl ester + NADP+ (R10118, EC 1.3.1.10). Catalysed by enoyl-[acyl-carrier protein] reductase I: HBN95_03570.
(6) Glutaryl-[acp] methyl ester <=> 3-Ketopimeloyl-[acp] methyl ester. Glutaryl-[acp] methyl ester + Malonyl-[acyl-carrier protein] <=> 3-Ketopimeloyl-[acp] methyl ester + CO2 + Acyl-carrier protein (R10119, EC 2.3.1.179). Catalysed by 3-oxoacyl-[acyl-carrier-protein] synthase II: fabF.
(7) 3-Ketopimeloyl-[acp] methyl ester <=> 3-Hydroxypimeloyl-[acp] methyl ester. 3-Ketopimeloyl-[acp] methyl ester + NADPH + H+ <=> 3-Hydroxypimeloyl-[acp] methyl ester + NADP+ (R10120, EC 1.1.1.100). Catalysed by 3-oxoacyl-[acyl-carrier protein] reductase: HBN95_01980, fabG.
(8) 3-Hydroxypimeloyl-[acp] methyl ester <=> Enoylpimeloyl-[acp] methyl ester. 3-Hydroxypimeloyl-[acp] methyl ester <=> Enoylpimeloyl-[acp] methyl ester + H2O (R10121, EC 4.2.1.59). Catalysed by 3-hydroxyacyl-[acyl-carrier-protein] dehydratase: fabZ.
(9) Enoylpimeloyl-[acp] methyl ester <=> Pimeloyl-[acyl-carrier protein] methyl ester. Enoylpimeloyl-[acp] methyl ester + NADPH + H+ <=> Pimeloyl-[acyl-carrier protein] methyl ester + NADP+ (R10122, EC 1.3.1.10). Catalysed by enoyl-[acyl-carrier protein] reductase I: HBN95_03570.
(10) Pimeloyl-[acyl-carrier protein] methyl ester <=> Pimeloyl-[acyl-carrier protein]. Reaction R09725. No gene is listed for this step.

[Tetrahydrofolate biosynthesis, mediated by ribA and trpF, GTP => THF (module M00840, partly present)]
(1) GTP <=> 2,5-Diamino-6-(5-phospho-D-ribosylamino)pyrimidin-4(3H)-one. Reaction R00425 (HBN95_01075), as in step 1 of module M00125.
(2) 2,5-Diamino-6-(5-phospho-D-ribosylamino)pyrimidin-4(3H)-one <=> Dihydroneopterin phosphate. Reaction R11072. No gene is listed for this step.
(3) Dihydroneopterin phosphate <=> 7,8-Dihydroneopterin. Reaction R04621. No gene is listed for this step.
(4) 7,8-Dihydroneopterin <=> 6-(Hydroxymethyl)-7,8-dihydropterin. 7,8-Dihydroneopterin <=> Glycolaldehyde + 6-(Hydroxymethyl)-7,8-dihydropterin (R03504, EC 4.1.2.25). Catalysed by 7,8-dihydroneopterin aldolase/epimerase/oxygenase: folB (HBN95_00535).
(5) 6-(Hydroxymethyl)-7,8-dihydropterin <=> 6-Hydroxymethyl-7,8-dihydropterin diphosphate. ATP + 6-(Hydroxymethyl)-7,8-dihydropterin <=> AMP + 6-Hydroxymethyl-7,8-dihydropterin diphosphate (R03503, EC 2.7.6.3). Catalysed by 2-amino-4-hydroxy-6-hydroxymethyldihydropteridine diphosphokinase / dihydropteroate synthase: folP (HBN95_00540).
(6) From the product of step 4: 6-(Hydroxymethyl)-7,8-dihydropterin <=> Dihydropteroate. 6-(Hydroxymethyl)-7,8-dihydropterin + 4-Aminobenzoate <=> Dihydropteroate + H2O (R03066, EC 2.5.1.15). Catalysed by 2-amino-4-hydroxy-6-hydroxymethyldihydropteridine diphosphokinase / dihydropteroate synthase: folP.
(7) From the product of step 5: 6-Hydroxymethyl-7,8-dihydropterin diphosphate <=> Dihydropteroate. 6-Hydroxymethyl-7,8-dihydropterin diphosphate + 4-Aminobenzoate <=> Diphosphate + Dihydropteroate (R03067, EC 2.5.1.15). Catalysed by 2-amino-4-hydroxy-6-hydroxymethyldihydropteridine diphosphokinase / dihydropteroate synthase: folP.
(8) Dihydropteroate <=> Dihydrofolate. ATP + Dihydropteroate + L-Glutamate <=> ADP + Orthophosphate + Dihydrofolate (R02237, EC 6.3.2.12, 6.3.2.17). Catalysed by dihydrofolate synthase / folylpolyglutamate synthase: HBN95_00550.
(9) Dihydrofolate <=> Tetrahydrofolate. Tetrahydrofolate + NAD+ <=> Dihydrofolate + NADH + H+ (R00936, EC 1.5.1.3). Catalysed by dihydrofolate reductase: HBN95_00545. Alternatively: Tetrahydrofolate + NADP+ <=> Dihydrofolate + NADPH + H+ (R00939, EC 1.5.1.3). Catalysed by dihydrofolate reductase: HBN95_00545.

[Heme biosynthesis, bacteria, glutamyl-tRNA => coproporphyrin III => heme (module M00926, partly present)]
(1) L-Glutamyl-tRNA(Glu) <=> (S)-4-Amino-5-oxopentanoate. Reaction R04109 (HBN95_00325), as in step 2 of module M00121.
(2) (S)-4-Amino-5-oxopentanoate <=> 5-Aminolevulinate. Reaction R02272 (HBN95_02405), as in step 3 of module M00121.
(3) 5-Aminolevulinate <=> Porphobilinogen. Reaction R00036 (hemB), as in step 4 of module M00121.
(4) Porphobilinogen <=> Hydroxymethylbilane. Reaction R00084 (HBN95_03805), as in step 5 of module M00121.
(5) Hydroxymethylbilane <=> Uroporphyrinogen III. Reaction R03165 (HBN95_04350), as in step 6 of module M00121.
(6) Uroporphyrinogen III <=> Coproporphyrinogen III. Reaction R03197 (HBN95_01180), as in step 7 of module M00121.
(7) Coproporphyrinogen III <=> Coproporphyrin III. Coproporphyrinogen III + 3 Oxygen <=> Coproporphyrin III + 3 Hydrogen peroxide (R04178, EC 1.3.3.15). Catalysed by protoporphyrinogen/coproporphyrinogen III oxidase: HBN95_01170.
(8) Coproporphyrin III <=> Fe-coproporphyrin III. Fe-coproporphyrin III + 2 H+ <=> Coproporphyrin III + Fe2+ (R11329, EC 4.99.1.9). Catalysed by protoporphyrin/coproporphyrin ferrochelatase: HBN95_04810.
(9) Fe-coproporphyrin III <=> Heme. Reaction R11522. No gene is listed for this step.

[Lysine biosynthesis, DAP aminotransferase pathway, aspartate => lysine (module M00527, partly present)]
(1) L-Aspartate <=> 4-Phospho-L-aspartate. ATP + L-Aspartate <=> ADP + 4-Phospho-L-aspartate (R00480, EC 2.7.2.4). Catalysed by aspartate kinase: HBN95_02010.
(2) 4-Phospho-L-aspartate <=> L-Aspartate 4-semialdehyde. L-Aspartate 4-semialdehyde + Orthophosphate + NADP+ <=> 4-Phospho-L-aspartate + NADPH + H+ (R02291, EC 1.2.1.11). Catalysed by aspartate-semialdehyde dehydrogenase: asd (HBN95_02005).
(3) L-Aspartate 4-semialdehyde <=> (2S,4S)-4-Hydroxy-2,3,4,5-tetrahydrodipicolinate. L-Aspartate 4-semialdehyde + Pyruvate <=> (2S,4S)-4-Hydroxy-2,3,4,5-tetrahydrodipicolinate + H2O (R10147, EC 4.3.3.7). Catalysed by 4-hydroxy-tetrahydrodipicolinate synthase: HBN95_02015.
(4) (2S,4S)-4-Hydroxy-2,3,4,5-tetrahydrodipicolinate <=> 2,3,4,5-Tetrahydrodipicolinate. 2,3,4,5-Tetrahydrodipicolinate + NAD+ + H2O <=> (2S,4S)-4-Hydroxy-2,3,4,5-tetrahydrodipicolinate + NADH + H+ (R04198, EC 1.17.1.8). Catalysed by 4-hydroxy-tetrahydrodipicolinate reductase: HBN95_02000. Alternatively: 2,3,4,5-Tetrahydrodipicolinate + NADP+ + H2O <=> (2S,4S)-4-Hydroxy-2,3,4,5-tetrahydrodipicolinate + NADPH + H+ (R04199, EC 1.17.1.8). Catalysed by 4-hydroxy-tetrahydrodipicolinate reductase: HBN95_02000.
(5) 2,3,4,5-Tetrahydrodipicolinate <=> LL-2,6-Diaminoheptanedioate. LL-2,6-Diaminoheptanedioate + 2-Oxoglutarate <=> 2,3,4,5-Tetrahydrodipicolinate + L-Glutamate + H2O (R07613, EC 2.6.1.83). Catalysed by LL-diaminopimelate aminotransferase: HBN95_04220.
(6) LL-2,6-Diaminoheptanedioate <=> meso-2,6-Diaminoheptanedioate (R02735, EC 5.1.1.7). Catalysed by diaminopimelate epimerase: HBN95_04335.
(7) meso-2,6-Diaminoheptanedioate <=> L-Lysine. Reaction R00451. No gene is listed for this step.

[UDP-MurNAc biosynthesis, Fru-6P => UDP-MurNAc (module M00995, partly present)]
(1) D-Fructose 6-phosphate <=> D-Glucosamine 6-phosphate. Reaction R00768 (glmS), as in step 1 of module M00909.
(2) D-Glucosamine 6-phosphate <=> alpha-D-Glucosamine 1-phosphate. Reaction R02060 (HBN95_01600), as in step 2 of module M00909.
(3) alpha-D-Glucosamine 1-phosphate <=> N-Acetyl-alpha-D-glucosamine 1-phosphate. Reaction R05332 (HBN95_00495), as in step 3 of module M00909.
(4) N-Acetyl-alpha-D-glucosamine 1-phosphate <=> UDP-N-acetyl-alpha-D-glucosamine. Reaction R00416 (HBN95_00995), as in step 4 of module M00909.
(5) UDP-N-acetyl-alpha-D-glucosamine <=> UDP-N-acetyl-3-(1-carboxyvinyl)-D-glucosamine. Phosphoenolpyruvate + UDP-N-acetyl-alpha-D-glucosamine <=> UDP-N-acetyl-3-(1-carboxyvinyl)-D-glucosamine + Orthophosphate (R00660, EC 2.5.1.7). Catalysed by UDP-N-acetylglucosamine 1-carboxyvinyltransferase: murA (HBN95_04630).
(6) UDP-N-acetyl-3-(1-carboxyvinyl)-D-glucosamine <=> UDP-N-acetylmuramate. UDP-N-acetylmuramate + NAD+ <=> UDP-N-acetyl-3-(1-carboxyvinyl)-D-glucosamine + NADH + H+ (R03191, EC 1.3.1.98). Catalysed by UDP-N-acetylmuramate dehydrogenase: murB (HBN95_01685). Alternatively: UDP-N-acetylmuramate + NADP+ <=> UDP-N-acetyl-3-(1-carboxyvinyl)-D-glucosamine + NADPH + H+ (R03192, EC 1.3.1.98). Catalysed by UDP-N-acetylmuramate dehydrogenase: murB.

[Pyrimidine deoxyribonucleotide biosynthesis, UDP => dTTP (module M00938, partly present)]
(1) UDP <=> dUDP. Reaction R02018 (HBN95_01660, HBN95_01665), as in step 7 of module M00053.
(2) dUDP <=> dUTP. Reaction R02331 (ndk), as in step 8 of module M00053.
(3) dUTP <=> dUMP. dUTP + H2O <=> dUMP + Diphosphate (R02100, EC 3.6.1.23). Catalysed by dUTP diphosphatase: dut (HBN95_03770).
(4) dUMP <=> dTMP. Reaction R02101 or R06613. No gene is listed for this step.
(5) dTMP <=> dTDP. ATP + dTMP <=> ADP + dTDP (R02094, EC 2.7.4.9). Catalysed by dTMP kinase: HBN95_02970.
(6) dTDP <=> dTTP. ATP + dTDP <=> ADP + dTTP (R02093, EC 2.7.4.6). Catalysed by nucleoside-diphosphate kinase: ndk.

[Adenine ribonucleotide degradation, AMP => Urate (module M00958, partly present)]
(1) AMP <=> IMP. Reaction R00181. No gene is listed for this step.
(2) IMP <=> Inosine. IMP + H2O <=> Inosine + Orthophosphate (R01126, EC 3.1.3.5). Catalysed by 5'/3'-nucleotidase: surE (HBN95_02905).
(3) From the substrate of step 1: AMP <=> Adenosine. AMP + H2O <=> Adenosine + Orthophosphate (R00183, EC 3.1.3.5). Catalysed by 5'/3'-nucleotidase: surE.
(4) Adenosine <=> Inosine. Adenosine + H2O <=> Inosine + Ammonia (R01560, EC 3.5.4.4). Catalysed by purine-nucleoside/S-methyl-5'-thioadenosine phosphorylase / adenosine deaminase: pgeF (HBN95_03400).
(5) Inosine <=> Hypoxanthine. Inosine + Orthophosphate <=> Hypoxanthine + alpha-D-Ribose 1-phosphate (R01863, EC 2.4.2.1). Catalysed by purine-nucleoside/S-methyl-5'-thioadenosine phosphorylase / adenosine deaminase: pgeF.
(6) Hypoxanthine <=> Xanthine. Reaction R01768 or R01769. No gene is listed for this step.
(7) Xanthine <=> Urate. Reaction R02103 or R02107. No gene is listed for this step.

[C10-C20 isoprenoid biosynthesis, bacteria (module M00364, partly present)]
(1) Dimethylallyl diphosphate + Isopentenyl diphosphate <=> Geranyl diphosphate. Dimethylallyl diphosphate + Isopentenyl diphosphate <=> Diphosphate + Geranyl diphosphate (R01658, EC 2.5.1.1). Catalysed by geranylgeranyl diphosphate synthase, type II: HBN95_00490.
(2) Geranyl diphosphate + Isopentenyl diphosphate <=> trans,trans-Farnesyl diphosphate. Geranyl diphosphate + Isopentenyl diphosphate <=> Diphosphate + trans,trans-Farnesyl diphosphate (R02003, EC 2.5.1.10). Catalysed by geranylgeranyl diphosphate synthase, type II: HBN95_00490.
(3) trans,trans-Farnesyl diphosphate + Isopentenyl diphosphate <=> Geranylgeranyl diphosphate. trans,trans-Farnesyl diphosphate + Isopentenyl diphosphate <=> Diphosphate + Geranylgeranyl diphosphate (R02061, EC 2.5.1.29). Catalysed by geranylgeranyl diphosphate synthase, type II: HBN95_00490.

[CMP-KDO biosynthesis, ribulose-5P => CMP-KDO (module M00063, partly present)]
(1) D-Ribulose 5-phosphate <=> D-Arabinose 5-phosphate. D-Arabinose 5-phosphate <=> D-Ribulose 5-phosphate (R01530, EC 5.3.1.13). Catalysed by arabinose-5-phosphate isomerase: HBN95_04375.
(2) D-Arabinose 5-phosphate <=> 3-Deoxy-D-manno-octulosonate 8-phosphate. 3-Deoxy-D-manno-octulosonate 8-phosphate + Orthophosphate <=> Phosphoenolpyruvate + D-Arabinose 5-phosphate + H2O (R03254, EC 2.5.1.55). Catalysed by 2-dehydro-3-deoxyphosphooctonate aldolase (KDO 8-P synthase): kdsA (HBN95_00365).
(3) 3-Deoxy-D-manno-octulosonate 8-phosphate <=> 3-Deoxy-D-manno-octulosonate. Reaction R03350. No gene is listed for this step.
(4) 3-Deoxy-D-manno-octulosonate <=> CMP-3-deoxy-D-manno-octulosonate. CTP + 3-Deoxy-D-manno-octulosonate <=> Diphosphate + CMP-3-deoxy-D-manno-octulosonate (R03351, EC 2.7.7.38). Catalysed by 3-deoxy-manno-octulosonate cytidylyltransferase (CMP-KDO synthetase): kdsB (HBN95_02580).

[C1-unit interconversion, prokaryotes (module M00140, partly present)]
(1) Tetrahydrofolate <=> 5,10-Methylenetetrahydrofolate. 5,10-Methylenetetrahydrofolate + Glycine + H2O <=> Tetrahydrofolate + L-Serine (R00945, EC 2.1.2.1). Catalysed by glycine hydroxymethyltransferase: HBN95_04345.
(2) 5,10-Methylenetetrahydrofolate <=> 5,10-Methenyltetrahydrofolate. 5,10-Methylenetetrahydrofolate + NADP+ <=> 5,10-Methenyltetrahydrofolate + NADPH (R01220, EC 1.5.1.5). Catalysed by methylenetetrahydrofolate dehydrogenase (NADP+) / methenyltetrahydrofolate cyclohydrolase: folD (HBN95_03265).
(3) 5,10-Methenyltetrahydrofolate <=> 10-Formyltetrahydrofolate. 5,10-Methenyltetrahydrofolate + H2O <=> 10-Formyltetrahydrofolate + H+ (R01655, EC 3.5.4.9). Catalysed by methylenetetrahydrofolate dehydrogenase (NADP+) / methenyltetrahydrofolate cyclohydrolase: folD.
(4) 10-Formyltetrahydrofolate <=> Tetrahydrofolate. Reaction R00943. No gene is listed for this step.

[Adenine ribonucleotide biosynthesis, IMP => ADP,ATP (module M00049, partly present)]
(1) IMP <=> N6-(1,2-Dicarboxyethyl)-AMP. Reaction R01135. No gene is listed for this step.
(2) N6-(1,2-Dicarboxyethyl)-AMP <=> AMP. Reaction R01083. No gene is listed for this step.
(3) AMP <=> ADP. ATP + AMP <=> 2 ADP (R00127, EC 2.7.4.3). Catalysed by adenylate kinase: HBN95_01810, HBN95_02825.
(4) ADP <=> ATP. ATP + NDP <=> ADP + Nucleoside triphosphate (R00331, EC 2.7.4.6). Catalysed by nucleoside-diphosphate kinase: ndk.

[Guanine ribonucleotide biosynthesis, IMP => GDP,GTP (module M00050, partly present)]
(1) IMP <=> Xanthosine 5'-phosphate. Reaction R01130. No gene is listed for this step.
(2) Xanthosine 5'-phosphate <=> GMP. Reaction R01230 or R01231. No gene is listed for this step.
(3) GMP <=> GDP. ATP + GMP <=> ADP + GDP (R00332, EC 2.7.4.8). Catalysed by guanylate kinase: gmk (HBN95_02310).
(4) GDP <=> GTP. ATP + GDP <=> ADP + GTP (R00330, EC 2.7.4.6). Catalysed by nucleoside-diphosphate kinase: ndk.

[Triacylglycerol biosynthesis (module M00089, partly present)]
(1) sn-Glycerol 3-phosphate <=> 1-Acyl-sn-glycerol 3-phosphate. sn-Glycerol 3-phosphate + Acyl-CoA <=> 1-Acyl-sn-glycerol 3-phosphate + CoA (R00851, EC 2.3.1.15). Catalysed by glycerol-3-phosphate O-acyltransferase: HBN95_01510.
(2) 1-Acyl-sn-glycerol 3-phosphate <=> Phosphatidate. Phosphatidate + CoA <=> 1-Acyl-sn-glycerol 3-phosphate + Acyl-CoA (R02241, EC 2.3.1.51). Catalysed by 1-acyl-sn-glycerol-3-phosphate acyltransferase: HBN95_01335, HBN95_04620.
(3) Phosphatidate <=> 1,2-Diacyl-sn-glycerol. Reaction R02239. No gene is listed for this step.
(4) 1,2-Diacyl-sn-glycerol <=> Triacylglycerol. Reaction R02251. No gene is listed for this step.

[Lipoic acid biosynthesis, plants and bacteria, octanoyl-ACP => dihydrolipoyl-E2/H (module M00881, partly present)]
(1) Octanoyl-[acp] <=> [Lipoyl-carrier protein E2]-N6-octanoyl-L-lysine. Reaction R12427. No gene is listed for this step.
(2) [Lipoyl-carrier protein E2]-N6-octanoyl-L-lysine <=> Enzyme N6-(dihydrolipoyl)lysine. [Lipoyl-carrier protein E2]-N6-octanoyl-L-lysine + [Fe-S] cluster scaffold protein carrying a [4Fe-4S]2+ cluster + 2 S-Adenosyl-L-methionine + 2 Reduced [2Fe-2S] ferredoxin + 8 H+ <=> Enzyme N6-(dihydrolipoyl)lysine + [Fe-S] cluster scaffold protein + 2 Hydrogen sulfide + 4 Fe2+ + 2 L-Methionine + 2 5'-Deoxyadenosine + 2 Oxidized [2Fe-2S] ferredoxin (R12423, EC 2.8.1.8). Catalysed by lipoyl synthase: lipA (HBN95_00875).
(3) From the substrate of step 1: Octanoyl-[acp] <=> [Glycine cleavage system H]-N6-octanoyl-L-lysine. Reaction R12428. No gene is listed for this step.
(4) [Glycine cleavage system H]-N6-octanoyl-L-lysine <=> Dihydrolipoylprotein. [Glycine cleavage system H]-N6-octanoyl-L-lysine + [Fe-S] cluster scaffold protein carrying a [4Fe-4S]2+ cluster + 2 S-Adenosyl-L-methionine + 2 Reduced [2Fe-2S] ferredoxin + 8 H+ <=> Dihydrolipoylprotein + [Fe-S] cluster scaffold protein + 2 Hydrogen sulfide + 4 Fe2+ + 2 L-Methionine + 2 5'-Deoxyadenosine + 2 Oxidized [2Fe-2S] ferredoxin (R12424, EC 2.8.1.8). Catalysed by lipoyl synthase: lipA.

[Guanine ribonucleotide degradation, GMP => Urate (module M00959, partly present)]
(1) GMP <=> Guanosine. GMP + H2O <=> Guanosine + Orthophosphate (R01227, EC 3.1.3.5). Catalysed by 5'/3'-nucleotidase: surE.
(2) Guanosine <=> Guanine. Guanosine + Orthophosphate <=> Guanine + alpha-D-Ribose 1-phosphate (R02147, EC 2.4.2.1). Catalysed by purine-nucleoside/S-methyl-5'-thioadenosine phosphorylase / adenosine deaminase: pgeF.
(3) Guanine <=> Xanthine. Reaction R01676. No gene is listed for this step.
(4) Xanthine <=> Urate. Reaction R02103 or R02107. No gene is listed for this step.

[Thiamine salvage pathway, HMP/HET => TMP (module M00899, partly present)]
(1) 5-(2-Hydroxyethyl)-4-methylthiazole <=> 4-Methyl-5-(2-phosphooxyethyl)thiazole. ATP + 5-(2-Hydroxyethyl)-4-methylthiazole <=> ADP + 4-Methyl-5-(2-phosphooxyethyl)thiazole (R04448, EC 2.7.1.50). Catalysed by hydroxyethylthiazole kinase: thiM (HBN95_04450).
(2) New starting compound: 4-Amino-5-hydroxymethyl-2-methylpyrimidine <=> 4-Amino-2-methyl-5-(phosphooxymethyl)pyrimidine. Reaction R03471. No gene is listed for this step.
(3) 4-Amino-2-methyl-5-(phosphooxymethyl)pyrimidine <=> 4-Amino-5-hydroxymethyl-2-methylpyrimidine diphosphate. Reaction R04509. No gene is listed for this step.
(4) 4-Amino-5-hydroxymethyl-2-methylpyrimidine diphosphate + 4-Methyl-5-(2-phosphooxyethyl)thiazole <=> Thiamin monophosphate. 4-Amino-5-hydroxymethyl-2-methylpyrimidine diphosphate + 4-Methyl-5-(2-phosphooxyethyl)thiazole <=> Diphosphate + Thiamin monophosphate (R03223, EC 2.5.1.3). Catalysed by thiamine-phosphate pyrophosphorylase: thiE (HBN95_04455).

[Further reactions]
- 5'-Methylthioadenosine <=> S-Methyl-5-thio-D-ribose 1-phosphate. 5'-Methylthioadenosine + Orthophosphate <=> Adenine + S-Methyl-5-thio-D-ribose 1-phosphate (R01402, EC 2.4.2.28). Catalysed by purine-nucleoside/S-methyl-5'-thioadenosine phosphorylase / adenosine deaminase: pgeF.
- trans-Anhydromevalonate 5-phosphate <=> Isopentenyl phosphate. trans-Anhydromevalonate 5-phosphate <=> Isopentenyl phosphate + CO2 (R12895, EC 4.1.1.126). Catalysed by flavin prenyltransferase: HBN95_02925.
- D-Fructose 6-phosphate <=> D-Fructose 1,6-bisphosphate. ATP + D-Fructose 6-phosphate <=> ADP + D-Fructose 1,6-bisphosphate (R00756, EC 2.7.1.11). Catalysed by 6-phosphofructokinase 1: HBN95_02520.
- Glycine <=> Ammonia. Glycine + Tetrahydrofolate + NAD+ <=> 5,10-Methylenetetrahydrofolate + Ammonia + CO2 + NADH + H+ (R01221, EC 1.4.1.27). Catalysed by dihydrolipoyl dehydrogenase: lpdA; glycine cleavage system H protein: HBN95_03710.
- 4-Amino-5-hydroxymethyl-2-methylpyrimidine diphosphate + 2-(2-Carboxy-4-methylthiazol-5-yl)ethyl phosphate <=> Thiamin monophosphate. 4-Amino-5-hydroxymethyl-2-methylpyrimidine diphosphate + 2-(2-Carboxy-4-methylthiazol-5-yl)ethyl phosphate <=> Thiamin monophosphate + Diphosphate + CO2 (R10712, EC 2.5.1.3). Catalysed by thiamine-phosphate pyrophosphorylase: thiE.
- Demethylmenaquinol <=> Menaquinol. Demethylmenaquinol + S-Adenosyl-L-methionine <=> Menaquinol + S-Adenosyl-L-homocysteine (R09736, EC 2.1.1.163). Catalysed by demethylmenaquinone methyltransferase / 2-methoxy-6-polyprenyl-1,4-benzoquinol methylase: ubiE (HBN95_04325).
- 4-Hydroxybenzoate + all-trans-Polyprenyl diphosphate <=> 4-Hydroxy-3-polyprenylbenzoate. all-trans-Polyprenyl diphosphate + 4-Hydroxybenzoate <=> 4-Hydroxy-3-polyprenylbenzoate + Diphosphate (R05000, EC 2.5.1.39). Catalysed by 4-hydroxybenzoate polyprenyltransferase: ubiA (HBN95_02930).
- 4-Hydroxy-3-polyprenylbenzoate <=> 2-Polyprenylphenol. 2-Polyprenylphenol + CO2 <=> 4-Hydroxy-3-polyprenylbenzoate (R04985, EC 4.1.1.98). Catalysed by flavin prenyltransferase: HBN95_02925.
- 2-Methoxy-6-all-trans-polyprenyl-1,4-benzoquinol <=> 5-Methoxy-2-methyl-3-(all-trans-polyprenyl)benzene-1,4-diol. S-Adenosyl-L-methionine + 2-Methoxy-6-all-trans-polyprenyl-1,4-benzoquinol <=> S-Adenosyl-L-homocysteine + 5-Methoxy-2-methyl-3-(all-trans-polyprenyl)benzene-1,4-diol (R09737, EC 2.1.1.201). Catalysed by demethylmenaquinone methyltransferase / 2-methoxy-6-polyprenyl-1,4-benzoquinol methylase: ubiE.
- 4-Methyl-2-oxopentanoate + Thiamin diphosphate <=> 3-Methyl-1-hydroxybutyl-ThPP + CO2 (R07601, EC 1.2.4.4). Catalysed by 2-oxoisovalerate dehydrogenase E1 component: HBN95_03865.
- 3-Methyl-1-hydroxybutyl-ThPP + Enzyme N6-(lipoyl)lysine <=> [Dihydrolipoyllysine-residue (2-methylpropanoyl)transferase] S-(3-methylbutanoyl)dihydrolipoyllysine + Thiamin diphosphate (R07602, EC 1.2.4.4). Catalysed by 2-oxoisovalerate dehydrogenase E1 component: HBN95_03865.
- D-Mannose 6-phosphate <=> D-Mannose 1-phosphate (R01818, EC 5.4.2.8). Catalysed by phosphomannomutase: HBN95_03785.
- Oxaloacetate <=> L-Aspartate. L-Aspartate + 2-Oxoglutarate <=> Oxaloacetate + L-Glutamate (R00355, EC 2.6.1.1). Catalysed by aspartate aminotransferase: HBN95_00445.
- Anthraniloyl-CoA <=> 2-Methylquinolin-4-ol. Anthraniloyl-CoA + 2 Malonyl-CoA <=> 2-Methylquinolin-4-ol + 3 CO2 + 3 CoA (R12049, EC 2.3.1.-). Catalysed by acyl carrier protein: acpP (HBN95_03070).
- Orotate + 5-Phospho-alpha-D-ribose 1-diphosphate <=> Orotidine 5'-phosphate. Orotidine 5'-phosphate + Diphosphate <=> Orotate + 5-Phospho-alpha-D-ribose 1-diphosphate (R01870, EC 2.4.2.10). Catalysed by orotate phosphoribosyltransferase: HBN95_04835.
- Starch <=> Maltodextrin. Starch + n H2O <=> (n+1) Maltodextrin (R11261, EC 3.2.1.68). Catalysed by isoamylase: HBN95_03470.
